Cysteine and methionine metabolism in Saccharomyces cerevisiae S288C
Subsystem of Model Exported from COBRA Toolbox (hongzhonglu/yeast_GEM_multi_omics_analysis), a genome-scale metabolic model of Saccharomyces cerevisiae S288C. It holds 21 reactions and 22 genes.

- 5'-S-methyl-5'-thioadenosine + phosphate → adenine + S-methyl-5-thio-alpha-D-ribose 1-phosphate in the cytoplasm. 5'-methylthioadenosine phosphorylase, encoded by MEU1 [YLR017W].
- S-methyl-5-thio-alpha-D-ribose 1-phosphate ⇌ S-methyl-5-thio-D-ribulose 1-phosphate in the cytoplasm. 5-methylthioribose-1-phosphate isomerase, encoded by MRI1 [YPR118W].
- S-methyl-5-thio-D-ribulose 1-phosphate → 5-(methylsulfanyl)-2,3-dioxopentyl phosphate + H2O in the cytoplasm. 5-methylthio-5-deoxy-D-ribulose 1-phosphate dehydratase, encoded by MDE1 [YJR024C]. MetaNetX ID curated (PR #220)
- 5-(methylsulfanyl)-2,3-dioxopentyl phosphate + 3 H2O → 4-methylthio-2-oxobutanoate + formate + 6 H+ + phosphate in the cytoplasm. 2,3-diketo-5-methylthio-1-phosphopentane degradation reaction, encoded by UTR4 [YEL038W] and ADI1 [YMR009W].
- 4-methylthio-2-oxobutanoate + L-glutamate → 2-oxoglutarate + L-methionine in the cytoplasm. 2-keto-4-methylthiobutyrate transamination, encoded by BAT1 [YHR208W] or BAT2 [YJR148W] or ARO8 [YGL202W] or ARO9 [YHR137W].
- 2-oxobutanoate + L-glutamate ⇌ 2-oxoglutarate + 2-aminobutanoate in the cytoplasm. 2-aminobutanoate:2-oxoglutarate aminotransferase, no gene assigned. added after the Biolog update (PR #149); 2-aminobutanoate_N Source
- ATP + H2O + L-methionine → diphosphate + phosphate + S-adenosyl-L-methionine in the cytoplasm. methionine adenosyltransferase, encoded by SAM2 [YDR502C] or SAM1 [YLR180W].
- H2O + L-methionine + TRX1 disulphide ⇌ H+ + TRX1 + L-Methionine S-oxide in the cytoplasm. L-methionine:oxidized-thioredoxin S-oxidoreductase, encoded by YKL069W. added after new annotation (PR #142) | model.S(601,3569) curated (PR #222)
- H2O + N(alpha)-acetyl-L-methionine ⇌ acetate + L-methionine in the cytoplasm. N-Acyl-Aliphatic-L-Amino Acid Amidohydrolase, no gene assigned. added after the Biolog update (PR #149); N(alpha)-acetyl-L-methionine_S Source
- H2O + S-adenosyl-L-homocysteine → adenosine + L-homocysteine in the cytoplasm. adenosylhomocysteinase, encoded by SAH1 [YER043C].
- 5-methyltetrahydropteroyltri-L-glutamic acid + L-homocysteine → L-methionine + tetrahydropteroyltri-L-glutamic acid in the cytoplasm. 5-methyltetrahydropteroyltriglutamate-homocysteine S-methyltransferase, encoded by MET6 [YER091C].
- 5-methyltetrahydrofolate + L-homocysteine → L-methionine + THF in the cytoplasm. methionine synthase, encoded by MET6 [YER091C]. model.S(601,584) curated (PR #222)
- O-acetyl-L-serine + hydrogen sulfide ⇌ acetate + L-cysteine in the cytoplasm. O3-acetyl-L-serine:hydrogen-sulfide 2-amino-2-carboxyethyltransferase; O3-acetyl-L-serine acetate-lyase (adding hydrogen sulfide), encoded by MCY1 [YGR012W]. added after new annotation (PR #142)
- S-sulfanyl-[L-cysteine desulfurase] + [disordered-form [Fe-S] cluster scaffold protein] → S-sulfanyl-[cysteine desulfurase]-[disordered-form scaffold protein] complex in the cytoplasm. Iron sulfur cluster assembly protein 2, mitochondrial (Iron sulfur cluster scaffold protein 2), encoded by ISU2 [YOR226C] or ISU1 [YPL135W]. added after new annotation (PR #142)
- H2O + 3-sulfino-L-alanine → H+ + L-alanine + sulphite in the cytoplasm. 3-Sulfino-L-alanine 4-carboxy-lyase, no gene assigned.
- CoA + H+ + N-acetyl-L-cysteine ⇌ acetyl-CoA + L-cysteine in the cytoplasm. Amino-Acid N-Acetyltransferase, no gene assigned.
- acetyl-CoA + L-homoserine → CoA + O-acetyl-L-homoserine in the cytoplasm. homoserine O-trans-acetylase, encoded by MET2 [YNL277W].
- hydrogen sulfide + O-acetyl-L-homoserine → acetate + L-homocysteine in the cytoplasm. O-acetylhomoserine (thiol)-lyase, encoded by MET17 [YLR303W]. model.S(601,655) curated (PR #222)
- L-cysteine + O-succinyl-L-homoserine ⇌ H+ + L-cystathionine + succinate in the cytoplasm. O-succinylhomoserine lyase (L-cysteine), encoded by HSU1 [YLL058W] or YML082W or CYS3 [YAL012W].
- H2O + L-cystathionine → 2-oxobutanoate + ammonium + L-cysteine in the cytoplasm. cystathionine g-lyase, encoded by CYS3 [YAL012W].
- H2O + L-cysteate → ammonium + H+ + pyruvate + sulphite in the cytoplasm. L-cysteate bisulfite-lyase (deaminating), no gene assigned.

Genes: UTR4, ADI1, BAT1, BAT2, ARO8, ARO9, MEU1, MET6, MDE1, MRI1, SAH1, CYS3, MET2, SAM2, SAM1, MET17, HSU1, YML082W, YKL069W, MCY1, ISU2, ISU1